One subsystem of Leptolyngbya_sp.O-77 (paromita98/RECONSTRUCTION-OF-GENOME-SCALE-METABOLIC-MODEL), a genome-scale metabolic model of an organism or community that the file does not name: 10 reactions and 8 genes.

1. (2R,3S)-3-methylmalate:NAD+ oxidoreductase, EC 1.1.1.85
   NAD + D-erythro-3-Methylmalate -> CO2 + NADH + 2-Oxobutyrate  (cytosol)
   Genes: NZ_AP017367_1_4547178_4548212 or NZ_AP017367_1_838960_840021

2. L-Leucine:2-oxoglutarate aminotransferase, EC 2.6.1.42
   2-Oxoglutarate + L-Leucine <-> L-Glutamate + 4MOP  (cytosol)
   Genes: NZ_AP017367_1_1129919_1129038

3. L-Valine:2-oxoglutarate aminotransferase, EC 2.6.1.42
   2-Oxoglutarate + L-Valine <-> L-Glutamate + 3-Methyl-2-oxobutanoate  (cytosol)
   Genes: NZ_AP017367_1_1129919_1129038

4. L-Isoleucine:2-oxoglutarate aminotransferase, EC 2.6.1.42
   2-Oxoglutarate + L-Isoleucine <-> L-Glutamate + 3MOP  (cytosol)
   Genes: NZ_AP017367_1_1129919_1129038

5. acetyl-CoA:3-methyl-2-oxobutanoate C-acetyltransferase (thioester-hydrolysing, carboxymethyl-forming), EC 2.3.3.13, 4.1.3.12
   H2O + Acetyl-CoA + 3-Methyl-2-oxobutanoate -> H+ + CoA + 2-Isopropylmalate  (cytosol)
   Genes: NZ_AP017367_1_4511385_4512956 or NZ_AP017367_1_5241428_5240325

6. 2-Isopropylmalate hydro-lyase, EC 4.2.1.33
   2-Isopropylmalate <-> H2O + 2-Isopropylmaleate  (cytosol)
   Genes: NZ_AP017367_1_3623572_3622988 and (NZ_AP017367_1_3627325_3625925 or NZ_AP017367_1_4548253_4549998)

7. 3-Isopropylmalate hydro-lyase, EC 4.2.1.33
   3-Isopropylmalate <-> H2O + 2-Isopropylmaleate  (cytosol)
   Genes: NZ_AP017367_1_3623572_3622988 and (NZ_AP017367_1_3627325_3625925 or NZ_AP017367_1_4548253_4549998)

8. 3-isopropylmalate dehydratase, EC 4.2.1.33
   2-Isopropylmalate <-> 3-Isopropylmalate  (cytosol)
   Genes: NZ_AP017367_1_3623572_3622988 and (NZ_AP017367_1_3627325_3625925 or NZ_AP017367_1_4548253_4549998)

9. 3-Isopropylmalate:NAD+ oxidoreductase, EC 1.1.1.85
   NAD + 3-Isopropylmalate <-> H+ + NADH + 2-isopropyl-3-oxosuccinate  (cytosol)
   Genes: NZ_AP017367_1_4547178_4548212 or NZ_AP017367_1_838960_840021

10. 3-isopropylmalate dehydrogenase, EC 1.1.1.85
   NAD + 3-Isopropylmalate -> CO2 + NADH + 4MOP  (cytosol)
   Genes: NZ_AP017367_1_4547178_4548212 or NZ_AP017367_1_838960_840021

Genes: NZ_AP017367_1_4547178_4548212, NZ_AP017367_1_838960_840021, NZ_AP017367_1_1129919_1129038, NZ_AP017367_1_4511385_4512956, NZ_AP017367_1_5241428_5240325, NZ_AP017367_1_3623572_3622988, NZ_AP017367_1_3627325_3625925, NZ_AP017367_1_4548253_4549998

Subsystem: L-leucine biosynthesis